One subsystem of BO (cumbof/muODE), a genome-scale metabolic model of an organism or community that the file does not name: 3 reactions and 1 gene.

- ATP + CoA + Propionate => H+ + AMP + PPi + Propionyl-CoA in the cytosol. Propanoate:CoA ligase (AMP-forming) (EC 6.2.1.17), encoded by CP012938_1_3805.
- ATP + Propionate => PPi + Propionyladenylate in the cytosol. ATP:propanoate adenylyltransferase (EC 6.2.1.17), encoded by CP012938_1_3805.
- CoA + Propionyladenylate => H+ + AMP + Propionyl-CoA in the cytosol. Propionyladenylate:CoA propionyltransferase (EC 6.2.1.17), encoded by CP012938_1_3805.

Subsystem: acrylate degradation II